# Taurine and hypotaurine metabolism - Paracoccus sp. AK26
KEGG pathway paak00430
Organism: Paracoccus sp. AK26 (Prokaryotes > Bacteria > Alphaproteobacteria > Paracoccus)
Genes are placed on KEGG's reference pathway by orthology. The organism may not use every step.
Class: Metabolism > Metabolism of other amino acids

[Phosphate acetyltransferase-acetate kinase pathway, acetyl-CoA => acetate (module M00579, complete in this genome)]
Step 1: Acetyl-CoA <=> Acetyl phosphate. Acetyl-CoA + Orthophosphate <=> CoA + Acetyl phosphate (R00230, EC 2.3.1.8). Catalysed by phosphate acetyltransferase: FIU66_15640, FIU66_15935.
Step 2: Acetyl phosphate <=> Acetate. ATP + Acetate <=> ADP + Acetyl phosphate (R00315, EC 2.7.2.1). Catalysed by acetate kinase: FIU66_15930, FIU66_15645.

[Further reactions]
* Taurine => 5-L-Glutamyl-taurine. (5-L-Glutamyl)-peptide + Taurine <=> Peptide + 5-L-Glutamyl-taurine (R01687, EC 2.3.2.2). Catalysed by gamma-glutamyltranspeptidase / glutathione hydrolase: ggt (FIU66_00955).
* Taurine + Pyruvate <=> Sulfoacetaldehyde + L-Alanine (R05652, EC 2.6.1.77). Catalysed by taurine-pyruvate aminotransferase: FIU66_13785.
* L-Alanine <=> Pyruvate. L-Alanine + NAD+ + H2O <=> Pyruvate + Ammonia + NADH + H+ (R00396, EC 1.4.1.1). Catalysed by alanine dehydrogenase: ald (FIU66_12525).

[Modules complete in this genome]
* Phosphate acetyltransferase-acetate kinase pathway, acetyl-CoA => acetate (M00579)
